Urea cycle in Helicobacter pylori HP260AFii
Subsystem of AGORA2 Helicobacter pylori HP260AFii, a genome-scale metabolic model of Helicobacter pylori HP260AFii, version 2.01. It holds 5 reactions and 8 genes.
Reactions are grouped by the subsystem they have in other AGORA2 strains.

reaction | equation | compartment | EC | gene rule | PMID
Arginase | L-arginine + H2O → Ornithine + Urea | cytoplasm | 3.5.3.1 | HMPREF1449_RS09250 or WP_001952478.1 | -
Glycine Amidinotransferase, Cytosolic | L-arginine + Glycine ⇌ guanidinoacetic acid + Ornithine | cytoplasm | 2.1.4.1 | HMPREF1449_RS02500 or WP_001952013.1 | -
Ornithine Decarboxylase | H+ + Ornithine → CO2 + Putrescine | cytoplasm | 4.1.1.17 | HMPREF1449_RS07700 or WP_001952306.1 | -
Spermidine Synthase | S-Adenosylmethioninamine + Putrescine → 5-Methylthioadenosine + H+ + Spermidine | cytoplasm | 2.5.1.16 | WP_001952900.1 or HMPREF1449_RS06235 | -
L-Glutamate 5-Semialdehyde Dehydratase (Spontaneous) | L-Glutamate 5-semialdehyde → 1-Pyrroline-5-carboxylate + H2O + H+ | cytoplasm | - | - | -

Genes: HMPREF1449_RS09250, WP_001952478.1, HMPREF1449_RS02500, WP_001952013.1, HMPREF1449_RS07700, WP_001952306.1, WP_001952900.1, HMPREF1449_RS06235